Cardiolipin Biosynthesis CL(i-13:0/18:2(9Z,11Z)/i-14:0/a-15:0) (SMP0055084, PW055992)

Organism: Homo sapiens
Category: Disease

Steps:
1. NADH + Dihydroxyacetone phosphate + Hydrogen Ion => NAD + Glycerol 3-phosphate; catalyst: Glycerol-3-phosphate dehydrogenase [NAD(+)], cytoplasmic (GPD1)
2. Isotridecanoyl-CoA + Glycerol 3-phosphate => Coenzyme A + LPA(i-13:0/0:0); catalyst: Glycerol-3-phosphate acyltransferase 1, mitochondrial (GPAM)
3. LPA(i-13:0/0:0) + (9Z,11Z)-Octadecadienoyl-CoA => PA(i-13:0/18:2(9Z,11Z)) + Coenzyme A; catalyst: 1-acyl-sn-glycerol-3-phosphate acyltransferase epsilon (AGPAT5)
4. PA(i-13:0/18:2(9Z,11Z)) + Cytidine triphosphate => CDP-DG(i-13:0/18:2(9Z,11Z)) + Pyrophosphate; catalyst: Phosphatidate cytidylyltransferase 2 (CDS2); EC 2.7.7.41
5. CDP-DG(i-13:0/18:2(9Z,11Z)) + Glycerol 3-phosphate => Cytidine monophosphate + PGP(i-13:0/18:2(9Z,11Z)); catalyst: CDP-diacylglycerol--glycerol-3-phosphate 3-phosphatidyltransferase, mitochondrial (PGS1); EC 2.7.8.5
6. Water + PGP(i-13:0/18:2(9Z,11Z)) => PG(i-13:0/18:2(9Z,11Z)) + Phosphate; catalyst: Phosphatidylglycerophosphatase and protein-tyrosine phosphatase 1 (PTPMT1)
7. PG(i-13:0/18:2(9Z,11Z)) + CDP-DG(i-14:0/a-15:0) => Cytidine monophosphate + CL(i-13:0/18:2(9Z,11Z)/i-14:0/a-15:0); catalyst: Cardiolipin synthase (CRLS1)

Linked pathways:
Glycolysis via Dihydroxyacetone phosphate

Proteins:
Phosphatidate cytidylyltransferase 2 (CDS2, O95674); Cardiolipin synthase (CRLS1, Q9UJA2); CDP-diacylglycerol--glycerol-3-phosphate 3-phosphatidyltransferase, mitochondrial (PGS1, Q32NB8); Glycerol-3-phosphate acyltransferase 1, mitochondrial (GPAM, Q9HCL2); Glycerol-3-phosphate dehydrogenase [NAD(+)], cytoplasmic (GPD1, P21695); Phosphatidylglycerophosphatase and protein-tyrosine phosphatase 1 (PTPMT1, Q8WUK0); 1-acyl-sn-glycerol-3-phosphate acyltransferase epsilon (AGPAT5, Q9NUQ2)

Metabolites:
(9Z,11Z)-Octadecadienoyl-CoA; CDP-DG(i-13:0/18:2(9Z,11Z)); CDP-DG(i-14:0/a-15:0); CL(i-13:0/18:2(9Z,11Z)/i-14:0/a-15:0); Coenzyme A; Cytidine monophosphate; Cytidine triphosphate; Dihydroxyacetone phosphate; Glycerol 3-phosphate; Hydrogen Ion; Isotridecanoyl-CoA; LPA(i-13:0/0:0); NAD; NADH; PA(i-13:0/18:2(9Z,11Z)); PG(i-13:0/18:2(9Z,11Z)); PGP(i-13:0/18:2(9Z,11Z)); Phosphate; Pyrophosphate; Water

Description:
Cardiolipin (CL) is an important component of the inner mitochondrial membrane where it constitutes about 20% of the total lipid composition. It is essential for the optimal function of numerous enzymes that are involved in mitochondrial energy metabolism. (Wikipedia) Cardiolipin biosynthesis occurs mainly in the mitochondria, but there also exists an alternative synthesis route for CDP-diacylglycerol that takes place in the endoplasmic reticulum. This second route may supplement this pathway. All membrane-localized enzymes are coloured dark green in the image. First, dihydroxyacetone phosphate (or glycerone phosphate) from glycolysis is used by the cytosolic enzyme glycerol-3-phosphate dehydrogenase [NAD(+)] to synthesize sn-glycerol 3-phosphate. Second, the mitochondrial outer membrane enzyme glycerol-3-phosphate acyltransferase esterifies an acyl-group to the sn-1 position of sn-glycerol 3-phosphate to form 1-acyl-sn-glycerol 3-phosphate (lysophosphatidic acid or LPA). Third, the enzyme 1-acyl-sn-glycerol-3-phosphate acyltransferase converts LPA into phosphatidic acid (PA or 1,2-diacyl-sn-glycerol 3-phosphate) by esterifying an acyl-group to the sn-2 position of the glycerol backbone. PA is then transferred to the inner mitochondrial membrane to continue cardiolipin synthesis. Fourth, magnesium-dependent phosphatidate cytidylyltransferase catalyzes the conversion of PA into CDP-diacylglycerol. Fifth, CDP-diacylglycerol--glycerol-3-phosphate 3-phosphatidyltransferase synthesizes phosphatidylglycerophosphate (PGP). Sixth, phosphatidylglycerophosphatase and protein-tyrosine phosphatase dephosphorylates PGP to form phosphatidylglycerol (PG). Last, cardiolipin synthase catalyzes the synthesis of cardiolipin by transferring a phosphatidyl group from a second CDP-diacylglycerol to PG. It requires a divalent metal cation cofactor. Newly synthesized cardiolipins undergo remodeling, a process carried out by the enzyme tafazzin. A mutated tafazzin gene disrupts this post-synthetic remodeling and causes Barth syndrome (BTHS), an X-linked human disease (PMID: 16973164). BTHS patients seem to lack acyl specificity and consequently, many potential cardiolipin species can exist (PMID: 16226238).

References:
PMID 16678169, PMID 21173190, PMID 22409430, PMID 18238778, PMID 16460752, PMID 24549054, PMID 7772607, PMID 14702039, PMID 17974005